AGORA2 Escherichia coli MS 145 7: Lysine metabolism
Organism: Escherichia coli MS 145 7
21 reactions and 24 genes.

1. Lysine biosynthesis AAA pathway 2/AcetylCoA to Lysine
   N2-Acetyl-L-aminoadipyl-delta-phosphate + Nicotinamide adenine dinucleotide phosphate - reduced -> N2-Acetyl-L-aminoadipate semialdehyde + Nicotinamide adenine dinucleotide phosphate + hydrogenphosphate  (cytosol)
   Genes: HMPREF9348_RS16005 or WP_000799956.1 or WP_001289165.1
   MetaNetX MNXR22677

2. N2-(D-1-carboxylethyl)-L-lysine:NADP+ oxidoreductase (L-lysine-forming)
   Water + Lysopine + Nicotinamide adenine dinucleotide phosphate <-> proton + L-lysine + Nicotinamide adenine dinucleotide phosphate - reduced + Pyruvate  (cytosol)
   Genes: WP_001295331.1 or HMPREF9348_RS15205

3. Lysine 2,3-aminomutase (EC 5.4.3.2)
   L-lysine <-> (3S)-3,6-Diaminohexanoate  (cytosol)
   Genes: HMPREF9348_RS06100
   MetaNetX MNXR3345

4. lysine decarboxylase, EC 4.1.1.18
   proton + L-lysine -> 1,5-Diaminopentane + Carbon dioxide  (cytosol)
   Genes: (WP_000978647.1 or WP_001295380.1) or HMPREF9348_RS06580 or HMPREF9348_RS08690
   MetaNetX MNXR3346

5. Cadaverine aminotranferase
   1,5-Diaminopentane + 2-Oxoglutarate -> L-glutamate + Water + proton + Piperideine  (cytosol)

6. 5-aminopentanoate:2-oxoglutarate aminotransferase, EC 2.6.1.48
   5-Aminopentanoate + 2-Oxoglutarate <-> L-glutamate + 5-Oxopentanoate  (cytosol)
   MetaNetX MNXR30727

7. succinyldiaminopimelate transaminase, EC 2.6.1.17
   2-Oxoglutarate + N-Succinyl-LL-2,6-diaminoheptanedioate <-> L-glutamate + N-Succinyl-2-L-amino-6-oxoheptanedioate  (cytosol)
   Genes: 679204.3.1763_8.peg
   MetaNetX MNXR32377

8. glutarate-semialdehyde:NAD+ oxidoreductase, EC 1.2.1.20
   Water + Nicotinamide adenine dinucleotide + 5-Oxopentanoate <-> Glutarate + 2 proton + Nicotinamide adenine dinucleotide - reduced  (cytosol)
   MetaNetX MNXR4009

9. glutaryl-CoA synthetase, EC 6.2.1.6
   ATP + Coenzyme A + Glutarate -> ADP + glutaryl-CoA(5-) + hydrogenphosphate  (cytosol)

10. Piperideine dehydrogenase, EC 1.5.1
   2 Water + Nicotinamide adenine dinucleotide + Piperideine -> 5-Aminopentanoate + proton + Nicotinamide adenine dinucleotide - reduced  (cytosol)

11. Lysine racemase
   L-lysine <-> D-lysine  (cytosol)
   Genes: HMPREF9348_RS06890 or HMPREF9348_RS09420

12. D-2,6-Diaminohexanoic acid 5,6-aminomutase
   D-lysine <-> 2,5-Diaminohexanoate  (cytosol)
   Genes: WP_000045291.1

13. 4-hydroxy-tetrahydrodipicolinate synthase
   L-Aspartate 4-semialdehyde + Pyruvate <-> 4-hydroxy-tetrahydrodipicolinate + Water + proton  (cytosol)
   Genes: 679204.3.1620.peg or 679204.3.5341.peg

14. 4-hydroxy-tetrahydrodipicolinate reductase
   4-hydroxy-tetrahydrodipicolinate + proton + Nicotinamide adenine dinucleotide - reduced <-> Water + Nicotinamide adenine dinucleotide + 2,3,4,5-Tetrahydrodipicolinate  (cytosol)
   Genes: 679204.3.4841.peg

15. tetrahydrodipicolinate succinylase, EC 2.3.1.117
   Water + Succinyl-CoA + 2,3,4,5-Tetrahydrodipicolinate -> Coenzyme A + N-Succinyl-2-L-amino-6-oxoheptanedioate  (cytosol)
   Genes: 679204.3.3466.peg
   MetaNetX MNXR5036

16. N-acetyl-L,L-diaminopimelate deacetylase, EC 3.5.1.47
   Water + N6-Acetyl-LL-2,6-diaminoheptanedioate <-> LL-2,6-Diaminoheptanedioate + Acetate  (cytosol)
   Genes: 679204.3.3370_17.peg
   MetaNetX MNXR6536

17. diaminopimelate epimerase, EC 5.1.1.7
   LL-2,6-Diaminoheptanedioate <-> meso-2,6-Diaminoheptanedioate  (cytosol)
   Genes: HMPREF9348_RS09245 or WP_001160654.1
   MetaNetX MNXR1432

18. diaminopimelate decarboxylase, EC 4.1.1.20
   meso-2,6-Diaminoheptanedioate + proton -> Carbon dioxide + L-lysine  (cytosol)
   Genes: 679204.3.187_21.peg
   MetaNetX MNXR1430

19. HMR 6975, EC 2.1.1.43
   S-Adenosyl-L-methionine + Peptidyl-L-lysine -> Protein N6-Methyl-L-Lysine + S-Adenosyl-L-homocysteine  (cytosol)
   Genes: HMPREF9348_RS23195
   Rhea 51739; KEGG R03875

20. S-Adenosyl-L-Methionine:Cytochrome-C-L-Lysine N6-Methyltransferase, EC 2.1.1.43
   Protein N6-Methyl-L-Lysine + S-Adenosyl-L-methionine -> Protein N6,N6-dimethyl-L-lysine + S-Adenosyl-L-homocysteine  (cytosol)
   Genes: HMPREF9348_RS23195
   Rhea 54199; KEGG R04866

21. succinyl-diaminopimelate desuccinylase, EC 3.5.1.18
   Water + N-Succinyl-LL-2,6-diaminoheptanedioate -> LL-2,6-Diaminoheptanedioate + Succinate  (cytosol)
   Genes: 679204.3.1630.peg
   MetaNetX MNXR4792

Genes: 679204.3.4841.peg, 679204.3.1620.peg, 679204.3.5341.peg, HMPREF9348_RS16005, WP_000799956.1, WP_001289165.1, WP_001295331.1, HMPREF9348_RS15205, WP_000045291.1, 679204.3.3370_17.peg, 679204.3.187_21.peg, HMPREF9348_RS09245, WP_001160654.1, HMPREF9348_RS23195, HMPREF9348_RS06100, WP_000978647.1, WP_001295380.1, HMPREF9348_RS06580, HMPREF9348_RS08690, HMPREF9348_RS06890, HMPREF9348_RS09420, 679204.3.1630.peg, 679204.3.1763_8.peg, 679204.3.3466.peg